Acarbose and validamycin biosynthesis - Aeromonas hydrophila J-1
KEGG pathway ahj00525
Organism: Aeromonas hydrophila J-1 (Prokaryotes > Bacteria > other Gammaproteobacteria > Aeromonas)
The steps and any description are KEGG's general ones. This genome's genes are matched to them by orthology.
Class: Metabolism > Biosynthesis of other secondary metabolites

Reactions
* D-Glucose 1-phosphate => dTDP-glucose. dTTP + D-Glucose 1-phosphate <=> Diphosphate + dTDP-glucose (R02328, EC 2.7.7.24). Catalysed by glucose-1-phosphate thymidylyltransferase: V469_07010.
* dTDP-glucose => dTDP-4-oxo-6-deoxy-D-glucose. dTDP-glucose <=> dTDP-4-oxo-6-deoxy-D-glucose + H2O (R06513, EC 4.2.1.46). Catalysed by dTDP-glucose 4,6-dehydratase: V469_07000.
